Results_151015_negative_control_0.25_iMM904_NADcorrected_1127_FTHFLm_g_m_n_c (tlawrence3/Tasmanian-Devil): Histidine metabolism
Organism: Saccharomyces cerevisiae S288C
10 reactions and 12 genes.
The model file names no subsystems; reactions are grouped by the subsystem or pathway that their identifiers have in BiGG, VMH, KEGG or MetaCyc, so a group may be only a fragment of its pathway.

reaction | equation | compartment | EC | gene rule | PMID
R_ALLTAHr: Allantoate amidinohydrolase  reversible | Allantoate <=> Ureidoglycolate + Urea | cytosol | 3.5.3.4 | DAL2 | -
R_IG3PS: Imidazole-glycerol-3-phosphate synthase | L_Glutamine + 5 5 phospho 1 deoxyribulos 1 ylamino methylideneamino 1 5 phosphoribosyl imidazole 4 carboxamide => 5 Amino 1 5 Phospho D ribosyl imidazole 4 carboxamide + D erythro 1 Imidazol 4 yl glycerol 3 phosphate + L_Glutamate | cytosol | 2.4.2.-, 4.1.3.-, 4.3.2. | HIS7 | -
R_IGPDH: Imidazoleglycerol-phosphate dehydratase | D erythro 1 Imidazol 4 yl glycerol 3 phosphate => 3 Imidazol 4 yl 2 oxopropyl phosphate | cytosol | 4.2.1.19 | HIS3 | -
R_HSTPT: Histidinol-phosphate transaminase | L_Glutamate + 3 Imidazol 4 yl 2 oxopropyl phosphate => 2_Oxoglutarate + L Histidinol phosphate | cytosol | 2.6.1.9 | HIS5 | -
R_HISTP: Histidinol-phosphatase | L Histidinol phosphate => L_Histidinol | cytosol | 3.1.3.15 | HIS2 | -
R_HISTD: Histidinol dehydrogenase | L_Histidinol => L_Histidine | cytosol | 1.1.1.23 | HIS4 | -
R_PRPPS: Phosphoribosylpyrophosphate synthetase | alpha D Ribose 5 phosphate <=> 5 Phospho alpha D ribose 1 diphosphate | cytosol | 2.7.6.1 | PRS2 or PRS5 or PRS4 or PRS3 or PRS1 | -
R_ATPPRT: ATP phosphoribosyltransferase | AMP + 5 Phospho alpha D ribose 1 diphosphate => 1 5 Phosphoribosyl ATP | cytosol | 2.4.2.17 | HIS1 | -
R_PRATPP: Phosphoribosyl-ATP pyrophosphatase | 1 5 Phosphoribosyl ATP => 1 5 Phosphoribosyl AMP | cytosol | 3.6.1.31 | HIS4 | -
R_PRAMPC: Phosphoribosyl-AMP cyclohydrolase | 1 5 Phosphoribosyl AMP => 1 5 Phosphoribosyl 5 5 phosphoribosylamino methylideneaminoimidazole 4 carboxamide | cytosol | 3.5.4.19 | HIS4 | -

Genes: DAL2, HIS1, HIS4, HIS2, HIS5, HIS7, HIS3, PRS2, PRS5, PRS4, PRS3, PRS1